Carbon metabolism - Deinococcus psychrotolerans
KEGG pathway dph01200
Organism: Deinococcus psychrotolerans (Prokaryotes > Bacteria > Deinococcota > Deinococcus)
Projected from a reference pathway through KEGG orthologs, so not all of it need apply to this organism.
Class: Pathway map

Carbon metabolism is the most basic aspect of life. This map presents an overall view of central carbon metabolism, where the number of carbons is shown for each compound denoted by a circle, excluding a cofactor (CoA, CoM, THF, or THMPT) that is replaced by an asterisk. The map contains carbon utilization pathways of glycolysis (map00010), pentose phosphate pathway (map00030), and citrate cycle (map00020), and six known carbon fixation pathways (map00710 and map00720) as well as some pathways of methane metabolism (map00680). The six carbon fixation pathways are: (1) reductive pentose phosphate cycle (Calvin cycle) in plants and cyanobacteria that perform oxygenic photosynthesis, (2) reductive citrate cycle in photosynthetic green sulfur bacteria and some chemolithoautotrophs, (3) 3-hydroxypropionate bi-cycle in photosynthetic green nonsulfur bacteria, two variants of 4-hydroxybutyrate pathways in Crenarchaeota called (4) hydroxypropionate-hydroxybutyrate cycle and (5) dicarboxylate-hydroxybutyrate cycle, and (6) reductive acetyl-CoA pathway in methanogenic bacteria.

Pentose phosphate pathway (Pentose phosphate cycle) (module M00004, complete in this genome)
1. beta-D-Glucose 6-phosphate => D-Glucono-1,5-lactone 6-phosphate. beta-D-Glucose 6-phosphate + NADP+ <=> D-Glucono-1,5-lactone 6-phosphate + NADPH + H+ (R02736, EC 1.1.1.363, 1.1.1.49). Catalysed by glucose-6-phosphate 1-dehydrogenase: EHF33_06315. Alternatively: beta-D-Glucose 6-phosphate + NAD+ <=> D-Glucono-1,5-lactone 6-phosphate + NADH + H+ (R10907, EC 1.1.1.363). Catalysed by glucose-6-phosphate 1-dehydrogenase: EHF33_06315.
2. D-Glucono-1,5-lactone 6-phosphate => 6-Phospho-D-gluconate. D-Glucono-1,5-lactone 6-phosphate + H2O <=> 6-Phospho-D-gluconate (R02035, EC 3.1.1.31). Catalysed by 6-phosphogluconolactonase: pgl (EHF33_06305); 6-phosphogluconolactonase: EHF33_17185.
3. 6-Phospho-D-gluconate => D-Ribulose 5-phosphate. 6-Phospho-D-gluconate + NADP+ <=> D-Ribulose 5-phosphate + CO2 + NADPH + H+ (R01528, EC 1.1.1.44). Catalysed by 6-phosphogluconate dehydrogenase: gnd (EHF33_06320), gnd (EHF33_13500). Alternatively: 6-Phospho-D-gluconate + NAD+ <=> D-Ribulose 5-phosphate + CO2 + NADH + H+ (R10221, EC 1.1.1.343). Catalysed by 6-phosphogluconate dehydrogenase: gnd.
4. D-Ribulose 5-phosphate <=> D-Xylulose 5-phosphate (R01529, EC 5.1.3.1). Catalysed by ribulose-phosphate 3-epimerase: rpe (EHF33_02340).
5. From the product of step 3: D-Ribulose 5-phosphate <=> D-Ribose 5-phosphate. D-Ribose 5-phosphate <=> D-Ribulose 5-phosphate (R01056, EC 5.3.1.6). Catalysed by ribose 5-phosphate isomerase A: rpiA (EHF33_04835).
6. D-Ribose 5-phosphate + D-Xylulose 5-phosphate <=> Sedoheptulose 7-phosphate + D-Glyceraldehyde 3-phosphate. Sedoheptulose 7-phosphate + D-Glyceraldehyde 3-phosphate <=> D-Ribose 5-phosphate + D-Xylulose 5-phosphate (R01641, EC 2.2.1.1). Catalysed by transketolase: tkt (EHF33_11020).
7. Sedoheptulose 7-phosphate + D-Glyceraldehyde 3-phosphate <=> D-Erythrose 4-phosphate + D-Fructose 6-phosphate (R08575, EC 2.2.1.2). Catalysed by transaldolase: tal (EHF33_12845).
8. D-Erythrose 4-phosphate + D-Xylulose 5-phosphate <=> D-Fructose 6-phosphate + D-Glyceraldehyde 3-phosphate. D-Fructose 6-phosphate + D-Glyceraldehyde 3-phosphate <=> D-Erythrose 4-phosphate + D-Xylulose 5-phosphate (R01067, EC 2.2.1.1). Catalysed by transketolase: tkt.
9. D-Fructose 6-phosphate <=> alpha-D-Glucose 6-phosphate. alpha-D-Glucose 6-phosphate <=> D-Fructose 6-phosphate (R13199, EC 5.3.1.9). Catalysed by glucose-6-phosphate isomerase: EHF33_17035.
10. alpha-D-Glucose 6-phosphate <=> beta-D-Glucose 6-phosphate (R02739, EC 5.3.1.9). Catalysed by glucose-6-phosphate isomerase: EHF33_17035.

Glycolysis (Embden-Meyerhof pathway), glucose => pyruvate (module M00001, complete in this genome)
1. alpha-D-Glucose => alpha-D-Glucose 6-phosphate. ATP + alpha-D-Glucose <=> ADP + alpha-D-Glucose 6-phosphate (R01786, EC 2.7.1.2). Catalysed by glucokinase: EHF33_06380, EHF33_19360. Alternatively: Polyphosphate + alpha-D-Glucose <=> Polyphosphate + alpha-D-Glucose 6-phosphate (R02189, EC 2.7.1.63). Catalysed by polyphosphate glucokinase: EHF33_12660.
2. alpha-D-Glucose 6-phosphate <=> D-Fructose 6-phosphate. Reaction R13199 (EHF33_17035), as in step 9 of module M00004.
3. D-Fructose 6-phosphate => D-Fructose 1,6-bisphosphate. ATP + D-Fructose 6-phosphate <=> ADP + D-Fructose 1,6-bisphosphate (R00756, EC 2.7.1.11). Catalysed by 6-phosphofructokinase 1: pfkA (EHF33_10030).
4. D-Fructose 1,6-bisphosphate <=> Glycerone phosphate + D-Glyceraldehyde 3-phosphate (R01068, EC 4.1.2.13). Catalysed by fructose-bisphosphate aldolase, class II: fba (EHF33_04865), EHF33_18000.
5. Glycerone phosphate <=> D-Glyceraldehyde 3-phosphate. D-Glyceraldehyde 3-phosphate <=> Glycerone phosphate (R01015, EC 5.3.1.1). Catalysed by triosephosphate isomerase (TIM): EHF33_02775.
6. D-Glyceraldehyde 3-phosphate <=> 3-Phospho-D-glyceroyl phosphate. D-Glyceraldehyde 3-phosphate + Orthophosphate + NAD+ <=> 3-Phospho-D-glyceroyl phosphate + NADH + H+ (R01061, EC 1.2.1.12). Catalysed by glyceraldehyde 3-phosphate dehydrogenase (phosphorylating): gap (EHF33_02755).
7. 3-Phospho-D-glyceroyl phosphate <=> 3-Phospho-D-glycerate. ATP + 3-Phospho-D-glycerate <=> ADP + 3-Phospho-D-glyceroyl phosphate (R01512, EC 2.7.2.3). Catalysed by phosphoglycerate kinase: EHF33_02760.
8. 3-Phospho-D-glycerate <=> 2-Phospho-D-glycerate. 2-Phospho-D-glycerate <=> 3-Phospho-D-glycerate (R01518, EC 5.4.2.11, 5.4.2.12). Catalysed by 2,3-bisphosphoglycerate-dependent phosphoglycerate mutase: EHF33_01280; 2,3-bisphosphoglycerate-independent phosphoglycerate mutase: EHF33_11990.
9. 2-Phospho-D-glycerate <=> Phosphoenolpyruvate. 2-Phospho-D-glycerate <=> Phosphoenolpyruvate + H2O (R00658, EC 4.2.1.11). Catalysed by enolase 1/2/3: EHF33_10080.
10. Phosphoenolpyruvate => Pyruvate. ATP + Pyruvate <=> ADP + Phosphoenolpyruvate (R00200, EC 2.7.1.40). Catalysed by pyruvate kinase: pyk (EHF33_10075).

Citrate cycle (TCA cycle, Krebs cycle) (module M00009, complete in this genome)
1. Acetyl-CoA + Oxaloacetate <=> Citrate. Citrate + CoA <=> Acetyl-CoA + H2O + Oxaloacetate (R00351, EC 2.3.3.5). Catalysed by 2-methylcitrate synthase: EHF33_08570.
2. Citrate => Isocitrate. Citrate <=> cis-Aconitate + H2O (R01325, EC 4.2.1.3). Catalysed by aconitate hydratase A / 2-methylisocitrate dehydratase: acnA (EHF33_07325). Then: Isocitrate <=> cis-Aconitate + H2O (R01900, EC 4.2.1.3). Catalysed by aconitate hydratase A / 2-methylisocitrate dehydratase: acnA. Alternatively: Citrate <=> Isocitrate (R01324, EC 4.2.1.3). Catalysed by aconitate hydratase A / 2-methylisocitrate dehydratase: acnA.
3. Isocitrate => 2-Oxoglutarate. Isocitrate + NADP+ <=> Oxalosuccinate + NADPH + H+ (R01899, EC 1.1.1.42). Catalysed by isocitrate dehydrogenase: EHF33_00275, EHF33_16620. Then: Oxalosuccinate <=> 2-Oxoglutarate + CO2 (R00268, EC 1.1.1.42). Catalysed by isocitrate dehydrogenase: EHF33_00275, EHF33_16620. Alternatively: Isocitrate + NADP+ <=> 2-Oxoglutarate + CO2 + NADPH + H+ (R00267, EC 1.1.1.42). Catalysed by isocitrate dehydrogenase: EHF33_00275, EHF33_16620.
4. 2-Oxoglutarate + Enzyme N6-(lipoyl)lysine => [Dihydrolipoyllysine-residue succinyltransferase] S-succinyldihydrolipoyllysine. 2-Oxoglutarate + Thiamin diphosphate <=> 3-Carboxy-1-hydroxypropyl-ThPP + CO2 (R00621, EC 1.2.4.2). Catalysed by 2-oxoglutarate dehydrogenase E1 component: EHF33_08390. Then: 3-Carboxy-1-hydroxypropyl-ThPP + Enzyme N6-(lipoyl)lysine <=> [Dihydrolipoyllysine-residue succinyltransferase] S-succinyldihydrolipoyllysine + Thiamin diphosphate (R03316, EC 1.2.4.2). Catalysed by 2-oxoglutarate dehydrogenase E1 component: EHF33_08390. Alternatively: 2-Oxoglutarate + Enzyme N6-(lipoyl)lysine <=> [Dihydrolipoyllysine-residue succinyltransferase] S-succinyldihydrolipoyllysine + CO2 (R01700, EC 1.2.4.2). Catalysed by 2-oxoglutarate dehydrogenase E1 component: EHF33_08390.
5. [Dihydrolipoyllysine-residue succinyltransferase] S-succinyldihydrolipoyllysine => Succinyl-CoA + Enzyme N6-(dihydrolipoyl)lysine. Succinyl-CoA + Enzyme N6-(dihydrolipoyl)lysine <=> CoA + [Dihydrolipoyllysine-residue succinyltransferase] S-succinyldihydrolipoyllysine (R02570, EC 2.3.1.61). Catalysed by 2-oxoglutarate dehydrogenase E2 component (dihydrolipoamide succinyltransferase): odhB (EHF33_08385).
6. Enzyme N6-(dihydrolipoyl)lysine => Enzyme N6-(lipoyl)lysine. Enzyme N6-(dihydrolipoyl)lysine + NAD+ <=> Enzyme N6-(lipoyl)lysine + NADH + H+ (R07618, EC 1.8.1.4). Catalysed by dihydrolipoyl dehydrogenase: lpdA (EHF33_04195), lpdA (EHF33_13090).
7. Succinyl-CoA <=> Succinate. ATP + Succinate + CoA <=> ADP + Orthophosphate + Succinyl-CoA (R00405, EC 6.2.1.5). Catalysed by succinyl-CoA synthetase alpha subunit: sucD (EHF33_00640); succinyl-CoA synthetase beta subunit: EHF33_00645.
8. Succinate <=> Fumarate. Quinone + Succinate <=> Hydroquinone + Fumarate (R02164, EC 1.3.5.1). Catalysed by succinate dehydrogenase flavoprotein subunit: EHF33_12120; succinate dehydrogenase iron-sulfur subunit: EHF33_12115; succinate dehydrogenase cytochrome b subunit: sdhC (EHF33_12130).
9. Fumarate <=> (S)-Malate. (S)-Malate <=> Fumarate + H2O (R01082, EC 4.2.1.2). Catalysed by fumarate hydratase, class II: fumC (EHF33_13355).
10. (S)-Malate <=> Oxaloacetate. (S)-Malate + NAD+ <=> Oxaloacetate + NADH + H+ (R00342, EC 1.1.1.37). Catalysed by malate dehydrogenase: EHF33_07075.

Glyoxylate cycle (module M00012, complete in this genome)
1. Acetyl-CoA + Oxaloacetate <=> Citrate. Reaction R00351 (EHF33_08570), as in step 1 of module M00009.
2. Citrate => cis-Aconitate. Reaction R01325 (acnA), as in step 2 of module M00009.
3. cis-Aconitate => Isocitrate. Reaction R01900 (acnA), as in step 2 of module M00009.
4. Isocitrate => Glyoxylate. Isocitrate <=> Succinate + Glyoxylate (R00479, EC 4.1.3.1). Catalysed by isocitrate/methylisocitrate lyase: aceA (EHF33_07055).
5. Acetyl-CoA + Glyoxylate <=> (S)-Malate. (S)-Malate + CoA <=> Acetyl-CoA + H2O + Glyoxylate (R00472, EC 2.3.3.9). Catalysed by malate synthase: aceB (EHF33_17900), EHF33_17925.
6. (S)-Malate <=> Oxaloacetate. Reaction R00342 (EHF33_07075), as in step 10 of module M00009.

Glycine cleavage system (module M00621, complete in this genome)
1. Glycine + Lipoylprotein <=> [Protein]-S8-aminomethyldihydrolipoyllysine + CO2 (R03425, EC 1.4.4.2). Catalysed by glycine cleavage system P protein (glycine dehydrogenase): gcvP (EHF33_11265).
2. [Protein]-S8-aminomethyldihydrolipoyllysine + Tetrahydrofolate <=> Dihydrolipoylprotein + 5,10-Methylenetetrahydrofolate + Ammonia (R04125, EC 2.1.2.10). Catalysed by glycine cleavage system T protein (aminomethyltransferase): gcvT (EHF33_09995).
3. Dihydrolipoylprotein => Lipoylprotein. Dihydrolipoylprotein + NAD+ <=> Lipoylprotein + NADH + H+ (R03815, EC 1.8.1.4). Catalysed by dihydrolipoyl dehydrogenase: lpdA.
4. From the substrate of step 2: Glycine + Tetrahydrofolate => Ammonia + 5,10-Methylenetetrahydrofolate. Glycine + Tetrahydrofolate + NAD+ <=> 5,10-Methylenetetrahydrofolate + Ammonia + CO2 + NADH + H+ (R01221, EC 1.4.1.27). Catalysed by glycine cleavage system P protein (glycine dehydrogenase): gcvP; dihydrolipoyl dehydrogenase: lpdA; glycine cleavage system T protein (aminomethyltransferase): gcvT; glycine cleavage system H protein: gcvH (EHF33_09990).

Phosphate acetyltransferase-acetate kinase pathway, acetyl-CoA => acetate (module M00579, complete in this genome)
1. Acetyl-CoA <=> Acetyl phosphate. Acetyl-CoA + Orthophosphate <=> CoA + Acetyl phosphate (R00230, EC 2.3.1.8). Catalysed by phosphate acetyltransferase: EHF33_01605.
2. Acetyl phosphate <=> Acetate. ATP + Acetate <=> ADP + Acetyl phosphate (R00315, EC 2.7.2.1). Catalysed by acetate kinase: EHF33_02815.

Reductive pentose phosphate cycle (Calvin cycle) (module M00165, partly present)
1. CO2 + D-Ribulose 1,5-bisphosphate => 3-Phospho-D-glycerate. Reaction R00024. No gene is listed for this step.
2. 3-Phospho-D-glycerate <=> 3-Phospho-D-glyceroyl phosphate. Reaction R01512 (EHF33_02760), as in step 7 of module M00001.
3. 3-Phospho-D-glyceroyl phosphate <=> D-Glyceraldehyde 3-phosphate. Reaction R01061 (gap), as in step 6 of module M00001.
4. D-Glyceraldehyde 3-phosphate <=> Glycerone phosphate. Reaction R01015 (EHF33_02775), as in step 5 of module M00001.
5. D-Glyceraldehyde 3-phosphate + Glycerone phosphate <=> D-Fructose 1,6-bisphosphate. Reaction R01068 (fba, EHF33_18000), as in step 4 of module M00001.
6. D-Fructose 1,6-bisphosphate => D-Fructose 6-phosphate. D-Fructose 1,6-bisphosphate + H2O <=> D-Fructose 6-phosphate + Orthophosphate (R00762, EC 3.1.3.11). Catalysed by fructose-1,6-bisphosphatase II: glpX (EHF33_02220).
7. D-Fructose 6-phosphate + D-Glyceraldehyde 3-phosphate <=> D-Erythrose 4-phosphate + D-Xylulose 5-phosphate. Reaction R01067 (tkt), as in step 8 of module M00004.
8. D-Erythrose 4-phosphate + Glycerone phosphate => Sedoheptulose 1,7-bisphosphate. Sedoheptulose 1,7-bisphosphate <=> Glycerone phosphate + D-Erythrose 4-phosphate (R01829, EC 4.1.2.13). Catalysed by fructose-bisphosphate aldolase, class II: fba, EHF33_18000.
9. From the product of step 7: D-Erythrose 4-phosphate + D-Fructose 6-phosphate <=> Sedoheptulose 7-phosphate + D-Glyceraldehyde 3-phosphate. Reaction R08575 (tal), as in step 7 of module M00004.
10. From the product of step 8: Sedoheptulose 1,7-bisphosphate => Sedoheptulose 7-phosphate. Reaction R01845. No gene is listed for this step.
11. Sedoheptulose 7-phosphate + D-Glyceraldehyde 3-phosphate <=> D-Ribose 5-phosphate + D-Xylulose 5-phosphate. Reaction R01641 (tkt), as in step 6 of module M00004.
12. D-Ribose 5-phosphate <=> D-Ribulose 5-phosphate. Reaction R01056 (rpiA), as in step 5 of module M00004.
13. From the product of step 11: D-Xylulose 5-phosphate <=> D-Ribulose 5-phosphate. Reaction R01529 (rpe), as in step 4 of module M00004.
14. D-Ribulose 5-phosphate => D-Ribulose 1,5-bisphosphate. Reaction R01523. No gene is listed for this step.

Formaldehyde assimilation, serine pathway (module M00346, partly present)
1. Glycine => L-Serine. 5,10-Methylenetetrahydrofolate + Glycine + H2O <=> Tetrahydrofolate + L-Serine (R00945, EC 2.1.2.1). Catalysed by glycine hydroxymethyltransferase: EHF33_04955.
2. L-Serine => Hydroxypyruvate. L-Serine + Glyoxylate <=> Hydroxypyruvate + Glycine (R00588, EC 2.6.1.45). Catalysed by alanine-glyoxylate transaminase / serine-glyoxylate transaminase / serine-pyruvate transaminase: EHF33_02805.
3. Hydroxypyruvate => D-Glycerate. Reaction R01388. No gene is listed for this step.
4. D-Glycerate => 2-Phospho-D-glycerate. D-Glycerate + ATP <=> 2-Phospho-D-glycerate + ADP (R08572, EC 2.7.1.165). Catalysed by glycerate 2-kinase: EHF33_17905.
5. 2-Phospho-D-glycerate <=> Phosphoenolpyruvate. Reaction R00658 (EHF33_10080), as in step 9 of module M00001.
6. Phosphoenolpyruvate => Oxaloacetate. Orthophosphate + Oxaloacetate <=> H2O + Phosphoenolpyruvate + CO2 (R00345, EC 4.1.1.31). Catalysed by phosphoenolpyruvate carboxylase: EHF33_03420.
7. Oxaloacetate <=> (S)-Malate. Reaction R00342 (EHF33_07075), as in step 10 of module M00009.
8. (S)-Malate => L-Malyl-CoA. Reaction R01256. No gene is listed for this step.
9. L-Malyl-CoA <=> Glyoxylate. Reaction R00473. No gene is listed for this step.
10. Glyoxylate => Glycine. Reaction R00588 (EHF33_02805), as in step 2 of module M00346.

Photorespiration (module M00532, partly present)
1. D-Ribulose 1,5-bisphosphate => 2-Phosphoglycolate + 3-Phospho-D-glycerate. Reaction R03140. No gene is listed for this step.
2. 2-Phosphoglycolate => Glycolate. Reaction R01334. No gene is listed for this step.
3. Glycolate + Oxygen => Glyoxylate + Hydrogen peroxide. Reaction R00475. No gene is listed for this step.
4. Hydrogen peroxide => Oxygen. 2 Hydrogen peroxide <=> Oxygen + 2 H2O (R00009, EC 1.11.1.6). Catalysed by catalase: EHF33_12105.
5. From the product of step 3: Glyoxylate + L-Glutamate => 2-Oxoglutarate + Glycine. Glycine + 2-Oxoglutarate <=> Glyoxylate + L-Glutamate (R00372, EC 2.6.1.44). Catalysed by alanine-glyoxylate transaminase / serine-glyoxylate transaminase / serine-pyruvate transaminase: EHF33_02805.
  Alternative to step 5: Glyoxylate => Glycine. L-Alanine + Glyoxylate <=> Pyruvate + Glycine (R00369, EC 2.6.1.44). Catalysed by alanine-glyoxylate transaminase / serine-glyoxylate transaminase / serine-pyruvate transaminase: EHF33_02805.
6. Glycine => L-Serine. Reaction R00945 (EHF33_04955), as in step 1 of module M00346.
7. L-Serine + Glyoxylate => Hydroxypyruvate + Glycine. Reaction R00588 (EHF33_02805), as in step 2 of module M00346.
8. Hydroxypyruvate => D-Glycerate. Reaction R01388 or R01392. No gene is listed for this step.
9. D-Glycerate => 3-Phospho-D-glycerate. Reaction R01514. No gene is listed for this step.
10. From the product of step 7: Glycine => Ammonia. Reaction R01221 (gcvP, lpdA, gcvT, gcvH), as in step 4 of module M00621.

Propanoyl-CoA metabolism, propanoyl-CoA => succinyl-CoA (module M00741, partly present)
1. Propanoyl-CoA => (S)-Methylmalonyl-CoA. Reaction R01859. No gene is listed for this step.
2. (S)-Methylmalonyl-CoA => (R)-Methylmalonyl-CoA. (R)-Methylmalonyl-CoA <=> (S)-Methylmalonyl-CoA (R02765, EC 5.1.99.1). Catalysed by methylmalonyl-CoA/ethylmalonyl-CoA epimerase: EHF33_10275.
3. (R)-Methylmalonyl-CoA <=> Succinyl-CoA (R00833, EC 5.4.99.2). Catalysed by methylmalonyl-CoA mutase: EHF33_02375.

Further reactions
  Acetyl-CoA => Malonyl-CoA. ATP + Acetyl-CoA + HCO3- <=> ADP + Orthophosphate + Malonyl-CoA (R00742, EC 6.4.1.2). Catalysed by acetyl-CoA carboxylase, biotin carboxylase subunit: accC (EHF33_01645); acetyl-CoA carboxylase carboxyl transferase subunit alpha: EHF33_09435; acetyl-CoA carboxylase carboxyl transferase subunit beta: EHF33_09440; acetyl-CoA carboxylase biotin carboxyl carrier protein: accB (EHF33_01640).
  Crotonoyl-CoA <=> (S)-3-Hydroxybutanoyl-CoA. (S)-3-Hydroxybutanoyl-CoA <=> Crotonoyl-CoA + H2O (R03026, EC 4.2.1.150). Catalysed by short-chain-enoyl-CoA hydratase: EHF33_03865.
  (S)-3-Hydroxybutanoyl-CoA <=> Acetoacetyl-CoA. (S)-3-Hydroxybutanoyl-CoA + NAD+ <=> Acetoacetyl-CoA + NADH + H+ (R01975, EC 1.1.1.35). Catalysed by 3-hydroxyacyl-CoA dehydrogenase: EHF33_09525, EHF33_11940.
  Acetoacetyl-CoA <=> Acetyl-CoA. 2 Acetyl-CoA <=> CoA + Acetoacetyl-CoA (R00238, EC 2.3.1.9). Catalysed by acetyl-CoA C-acetyltransferase: EHF33_17265.
  Pyruvate => Phosphoenolpyruvate. ATP + Pyruvate + H2O <=> AMP + Phosphoenolpyruvate + Orthophosphate (R00199, EC 2.7.9.2). Catalysed by pyruvate, water dikinase: EHF33_18540.
  (2S)-Ethylmalonyl-CoA <=> (2R)-Ethylmalonyl-CoA (R09979, EC 5.1.99.1). Catalysed by methylmalonyl-CoA/ethylmalonyl-CoA epimerase: EHF33_10275.
  (S)-Malate <=> Pyruvate. (S)-Malate + NAD+ <=> Pyruvate + CO2 + NADH + H+ (R00214, EC 1.1.1.38). Catalysed by malate dehydrogenase (oxaloacetate-decarboxylating): EHF33_07465, EHF33_17945.
  Acetate => Acetyl-CoA. ATP + Acetate + CoA <=> AMP + Diphosphate + Acetyl-CoA (R00235, EC 6.2.1.1). Catalysed by acetyl-CoA synthetase: acs (EHF33_01005), EHF33_13490.
  10-Formyltetrahydrofolate => 5,10-Methenyltetrahydrofolate. 5,10-Methenyltetrahydrofolate + H2O <=> 10-Formyltetrahydrofolate + H+ (R01655, EC 3.5.4.9). Catalysed by methylenetetrahydrofolate dehydrogenase (NADP+) / methenyltetrahydrofolate cyclohydrolase: EHF33_06675, EHF33_13460.
  5,10-Methenyltetrahydrofolate => 5,10-Methylenetetrahydrofolate. 5,10-Methylenetetrahydrofolate + NADP+ <=> 5,10-Methenyltetrahydrofolate + NADPH (R01220, EC 1.5.1.5). Catalysed by methylenetetrahydrofolate dehydrogenase (NADP+) / methenyltetrahydrofolate cyclohydrolase: EHF33_06675, EHF33_13460.
  3-Oxopropanoate => Acetyl-CoA. 3-Oxopropanoate + CoA + NAD+ <=> Acetyl-CoA + CO2 + NADH + H+ (R00705, EC 1.2.1.18, 1.2.1.27). Catalysed by malonate-semialdehyde dehydrogenase (acetylating) / methylmalonate-semialdehyde dehydrogenase: EHF33_16930.
  3-Oxopropanoate => Acetyl-CoA. 3-Oxopropanoate + CoA + NADP+ <=> Acetyl-CoA + CO2 + NADPH + H+ (R00706, EC 1.2.1.18). Catalysed by malonate-semialdehyde dehydrogenase (acetylating) / methylmalonate-semialdehyde dehydrogenase: EHF33_16930.
  Oxaloacetate => Phosphoenolpyruvate. ATP + Oxaloacetate <=> ADP + Phosphoenolpyruvate + CO2 (R00341, EC 4.1.1.49). Catalysed by phosphoenolpyruvate carboxykinase (ATP): pckA (EHF33_02195).
  3-Phospho-D-glycerate => 3-Phosphonooxypyruvate. 3-Phospho-D-glycerate + NAD+ <=> 3-Phosphonooxypyruvate + NADH + H+ (R01513, EC 1.1.1.95). Catalysed by D-3-phosphoglycerate dehydrogenase / 2-oxoglutarate reductase: EHF33_07495.
  O-Acetyl-L-serine + Hydrogen sulfide => L-Cysteine. O-Acetyl-L-serine + Hydrogen sulfide <=> L-Cysteine + Acetate (R00897, EC 2.5.1.47). Catalysed by cysteine synthase: cysK (EHF33_12560).
  D-Ribose 5-phosphate <=> 5-Phospho-alpha-D-ribose 1-diphosphate. ATP + D-Ribose 5-phosphate <=> AMP + 5-Phospho-alpha-D-ribose 1-diphosphate (R01049, EC 2.7.6.1). Catalysed by ribose-phosphate pyrophosphokinase: EHF33_13705.
  2-Oxoglutarate <=> L-Glutamate. L-Glutamate + NADP+ + H2O <=> 2-Oxoglutarate + Ammonia + NADPH + H+ (R00248, EC 1.4.1.3). Catalysed by glutamate dehydrogenase (NAD(P)+): EHF33_01575, EHF33_01580.
  (Z)-But-2-ene-1,2,3-tricarboxylate <=> (2S,3R)-3-Hydroxybutane-1,2,3-tricarboxylate. (2S,3R)-3-Hydroxybutane-1,2,3-tricarboxylate <=> (Z)-But-2-ene-1,2,3-tricarboxylate + H2O (R04425, EC 4.2.1.99). Catalysed by aconitate hydratase A / 2-methylisocitrate dehydratase: acnA.
  Pyruvate => Acetyl-CoA. Pyruvate + CoA + NAD+ <=> Acetyl-CoA + CO2 + NADH + H+ (R00209, EC 1.2.1.104). Catalysed by pyruvate dehydrogenase E1 component subunit alpha: pdhA (EHF33_17380); pyruvate dehydrogenase E1 component subunit beta: EHF33_17375; pyruvate dehydrogenase E1 component: aceE (EHF33_02015); dihydrolipoyl dehydrogenase: lpdA; pyruvate dehydrogenase E2 component (dihydrolipoyllysine-residue acetyltransferase): aceF (EHF33_02010).
  2-Oxoglutarate => Succinyl-CoA. 2-Oxoglutarate + CoA + NAD+ <=> Succinyl-CoA + CO2 + NADH + H+ (R08549, EC 1.2.1.105). Catalysed by 2-oxoglutarate dehydrogenase E1 component: EHF33_08390; dihydrolipoyl dehydrogenase: lpdA; 2-oxoglutarate dehydrogenase E2 component (dihydrolipoamide succinyltransferase): odhB.
  alpha-D-Glucose 6-phosphate <=> beta-D-Fructose 6-phosphate (R02740, EC 5.3.1.9). Catalysed by glucose-6-phosphate isomerase: EHF33_17035.
  L-Serine => Ammonia + Pyruvate. L-Serine <=> Pyruvate + Ammonia (R00220, EC 4.3.1.17, 4.3.1.19). Catalysed by L-serine dehydratase: sdaAB (EHF33_06155), EHF33_06160; threonine dehydratase: ilvA (EHF33_11015).
  Formate => CO2. Formate + NAD+ <=> H+ + CO2 + NADH (R00519, EC 1.17.1.9). Catalysed by formate dehydrogenase major subunit: EHF33_02270.
  D-Gluconic acid => 6-Phospho-D-gluconate. ATP + D-Gluconic acid <=> ADP + 6-Phospho-D-gluconate (R01737, EC 2.7.1.12). Catalysed by gluconokinase: EHF33_01910.

Modules complete in this genome
  Citrate cycle, first carbon oxidation, oxaloacetate => 2-oxoglutarate (M00010)
  Citrate cycle, second carbon oxidation, 2-oxoglutarate => oxaloacetate (M00011)
  Glyoxylate cycle (M00012)
  Glycolysis, core module involving three-carbon compounds (M00002)
  Pentose phosphate pathway (Pentose phosphate cycle) (M00004)
  PRPP biosynthesis, ribose-5P => PRPP (M00005)
  Pentose phosphate pathway, oxidative phase, glucose-6P => ribulose-5P (M00006)
  Glycolysis (Embden-Meyerhof pathway), glucose => pyruvate (M00001)
  Pentose phosphate pathway, non-oxidative phase, fructose-6P => ribose-5P (M00007)
  Citrate cycle (TCA cycle, Krebs cycle) (M00009)
  Glycine cleavage system (M00621)
  Phosphate acetyltransferase-acetate kinase pathway, acetyl-CoA => acetate (M00579)
  CAM (Crassulacean acid metabolism), dark (M00168)
  Pyruvate oxidation, pyruvate => acetyl-CoA (M00307)
